A KEGG organism pathway
Organism: Acinetobacter wanghuae (Prokaryotes > Bacteria > other Gammaproteobacteria > Acinetobacter) (part 4 of 6)
Genes are placed on KEGG's reference pathway by orthology. The organism may not use every step.

[Reaction sequence 53]
(3) 2-Oxo-3-hydroxy-4-phosphobutanoate <=> O-Phospho-4-hydroxy-L-threonine. O-Phospho-4-hydroxy-L-threonine + 2-Oxoglutarate <=> 2-Oxo-3-hydroxy-4-phosphobutanoate + L-Glutamate (R05085, EC 2.6.1.52). Catalysed by phosphoserine aminotransferase: serC.
(4) O-Phospho-4-hydroxy-L-threonine <=> 2-Amino-3-oxo-4-phosphonooxybutyrate. O-Phospho-4-hydroxy-L-threonine + NAD+ <=> 2-Amino-3-oxo-4-phosphonooxybutyrate + NADH + H+ (R05681, EC 1.1.1.262). Catalysed by 4-hydroxythreonine-4-phosphate dehydrogenase: pdxA (GFH30_10490).
(5) 2-Amino-3-oxo-4-phosphonooxybutyrate <=> 3-Amino-2-oxopropyl phosphate. 2-Amino-3-oxo-4-phosphonooxybutyrate <=> 3-Amino-2-oxopropyl phosphate + CO2 (R07406, EC 1.1.1.262). Catalysed by 4-hydroxythreonine-4-phosphate dehydrogenase: pdxA.
(6) 3-Amino-2-oxopropyl phosphate <=> Pyridoxine phosphate. 3-Amino-2-oxopropyl phosphate + 1-Deoxy-D-xylulose 5-phosphate <=> Pyridoxine phosphate + Orthophosphate + 2 H2O (R05838, EC 2.6.99.2). Catalysed by pyridoxine 5-phosphate synthase: pdxJ (GFH30_08690).
(7) Pyridoxine phosphate <=> Pyridoxal phosphate. Pyridoxine phosphate + Oxygen <=> Hydrogen peroxide + Pyridoxal phosphate (R00278, EC 1.4.3.5). Catalysed by pyridoxamine 5'-phosphate oxidase: pdxH (GFH30_00675).

[Reaction sequence 54 (genes listed for only part of it)]
(1) trans-Cinnamate <=> cis-3-(3-Carboxyethenyl)-3,5-cyclohexadiene-1,2-diol. trans-Cinnamate + Oxygen + NADH + H+ <=> cis-3-(3-Carboxyethenyl)-3,5-cyclohexadiene-1,2-diol + NAD+ (R06783, EC 1.14.12.19). Catalysed by 3-phenylpropionate/trans-cinnamate dioxygenase ferredoxin reductase component: GFH30_01760; 3-phenylpropionate/trans-cinnamate dioxygenase subunit alpha: GFH30_01735; 3-phenylpropionate/trans-cinnamate dioxygenase subunit beta: GFH30_01740; 3-phenylpropionate/trans-cinnamate dioxygenase ferredoxin component: GFH30_01745.
(2) cis-3-(3-Carboxyethenyl)-3,5-cyclohexadiene-1,2-diol <=> trans-2,3-Dihydroxycinnamate. cis-3-(3-Carboxyethenyl)-3,5-cyclohexadiene-1,2-diol + NAD+ <=> trans-2,3-Dihydroxycinnamate + NADH + H+ (R06785, EC 1.3.1.87). Catalysed by 2,3-dihydroxy-2,3-dihydrophenylpropionate dehydrogenase: hcaB (GFH30_01750).
(3) From the substrate of step 1: trans-Cinnamate <=> trans-3-Hydroxycinnamate. Reaction R06781. No gene is listed for this step.
(4) trans-3-Hydroxycinnamate <=> trans-2,3-Dihydroxycinnamate. Reaction R06787. No gene is listed for this step.
(5) trans-2,3-Dihydroxycinnamate <=> 2-Hydroxy-6-ketononatrienedioate. trans-2,3-Dihydroxycinnamate + Oxygen <=> 2-Hydroxy-6-ketononatrienedioate (R06788, EC 1.13.11.16). Catalysed by 2,3-dihydroxyphenylpropionate 1,2-dioxygenase: GFH30_01755.
(6) 2-Hydroxy-6-ketononatrienedioate <=> 2-Hydroxy-2,4-pentadienoate. Reaction R06789. No gene is listed for this step.
(7) 2-Hydroxy-2,4-pentadienoate <=> 4-Hydroxy-2-oxopentanoate. 2-Hydroxy-2,4-pentadienoate + H2O <=> 4-Hydroxy-2-oxopentanoate (R02601, EC 4.2.1.80). Catalysed by 2-keto-4-pentenoate hydratase: GFH30_01705.
(8) 4-Hydroxy-2-oxopentanoate <=> Acetaldehyde. Acetaldehyde + Pyruvate <=> 4-Hydroxy-2-oxopentanoate (R00750, EC 4.1.3.39). Catalysed by 4-hydroxy-2-oxovalerate/4-hydroxy-2-oxohexanoate aldolase: dmpG (GFH30_01715).
(9) Acetaldehyde <=> Acetyl-CoA. Acetaldehyde + CoA + NAD+ <=> Acetyl-CoA + NADH + H+ (R00228, EC 1.2.1.10). Catalysed by acetaldehyde/propanal dehydrogenase: GFH30_01710.

[Reaction sequence 55 (genes listed for only part of it)]
(1) Glycine <=> L-Serine. 5,10-Methylenetetrahydrofolate + Glycine + H2O <=> Tetrahydrofolate + L-Serine (R00945, EC 2.1.2.1). Catalysed by glycine hydroxymethyltransferase: GFH30_08445.
(2) L-Serine <=> Hydroxypyruvate. Reaction R00588. No gene is listed for this step.
(3) Hydroxypyruvate <=> D-Glycerate. D-Glycerate + NAD+ <=> Hydroxypyruvate + NADH + H+ (R01388, EC 1.1.1.29, 1.1.1.81). Catalysed by glycerate dehydrogenase: GFH30_01610; glyoxylate/hydroxypyruvate/2-ketogluconate reductase: GFH30_05210.
(4) D-Glycerate <=> 2-Phospho-D-glycerate. Reaction R08572. No gene is listed for this step.
(5) 2-Phospho-D-glycerate <=> Phosphoenolpyruvate. Reaction R00658 (GFH30_07165), as in step 2 of reaction sequence 47.
(6) Phosphoenolpyruvate <=> Oxaloacetate. Reaction R00345 (GFH30_13040), as in step 3 of reaction sequence 45.
(7) Oxaloacetate <=> (S)-Malate. Reaction R00342 (GFH30_11020), as in step 10 of reaction sequence 3.
(8) (S)-Malate <=> L-Malyl-CoA. Reaction R01256. No gene is listed for this step.
(9) L-Malyl-CoA <=> Glyoxylate. Reaction R00473. No gene is listed for this step.
(10) Glyoxylate <=> Glycine. Reaction R00588. No gene is listed for this step.

[Reaction sequence 56 (genes listed for only part of it)]
(1) L-Tyrosine <=> 3-(4-Hydroxyphenyl)pyruvate. L-Tyrosine + 2-Oxoglutarate <=> 3-(4-Hydroxyphenyl)pyruvate + L-Glutamate (R00734, EC 2.6.1.1, 2.6.1.57, 2.6.1.9). Catalysed by aspartate aminotransferase: GFH30_08665; histidinol-phosphate aminotransferase: GFH30_02755, GFH30_08320; aromatic-amino-acid transaminase: GFH30_06785.
(2) 3-(4-Hydroxyphenyl)pyruvate <=> Homogentisate. 3-(4-Hydroxyphenyl)pyruvate + Oxygen <=> Homogentisate + CO2 (R02521, EC 1.13.11.27). Catalysed by 4-hydroxyphenylpyruvate dioxygenase: hppD (GFH30_06775).
(3) Homogentisate <=> 4-Maleylacetoacetate. Reaction R02519. No gene is listed for this step.
(4) 4-Maleylacetoacetate <=> 4-Fumarylacetoacetate (R03181, EC 5.2.1.2). Catalysed by maleylacetoacetate isomerase: maiA (GFH30_03395).
(5) 4-Fumarylacetoacetate <=> Acetoacetate + Fumarate. Acetoacetate + Fumarate <=> 4-Fumarylacetoacetate + H2O (R01364, EC 3.7.1.2). Catalysed by fumarylacetoacetase: fahA (GFH30_03400).

[Reaction sequence 57 (genes listed for only part of it)]
(1) L-Aspartate <=> Iminoaspartate. L-Aspartate + Oxygen <=> Iminoaspartate + Hydrogen peroxide (R00481, EC 1.4.3.16). Catalysed by L-aspartate oxidase: nadB (GFH30_08740).
(2) Iminoaspartate <=> Quinolinate. Quinolinate + 2 H2O + Orthophosphate <=> Iminoaspartate + Glycerone phosphate (R04292, EC 2.5.1.72). Catalysed by quinolinate synthase: nadA (GFH30_10600).
(3) Quinolinate <=> Nicotinate D-ribonucleotide. Nicotinate D-ribonucleotide + Diphosphate + CO2 <=> Quinolinate + 5-Phospho-alpha-D-ribose 1-diphosphate (R03348, EC 2.4.2.19). Catalysed by nicotinate-nucleotide pyrophosphorylase (carboxylating): nadC (GFH30_00260).
(4) Nicotinate D-ribonucleotide <=> Deamino-NAD+. Reaction R03005. No gene is listed for this step.
(5) Deamino-NAD+ <=> NAD+. ATP + Deamino-NAD+ + L-Glutamine + H2O <=> AMP + Diphosphate + NAD+ + L-Glutamate (R00257, EC 6.3.5.1). Catalysed by NAD+ synthase (glutamine-hydrolysing): GFH30_03830.

[Reaction sequence 58 (genes listed for only part of it)]
(1) L-Valine <=> 3-Methyl-2-oxobutanoic acid. Reaction R01214 (GFH30_02415), as in step 5 of reaction sequence 4.
(2) 3-Methyl-2-oxobutanoic acid <=> 2-Dehydropantoate. 5,10-Methylenetetrahydrofolate + 3-Methyl-2-oxobutanoic acid + H2O <=> Tetrahydrofolate + 2-Dehydropantoate (R01226, EC 2.1.2.11). Catalysed by 3-methyl-2-oxobutanoate hydroxymethyltransferase: panB (GFH30_02380).
(3) 2-Dehydropantoate <=> (R)-Pantoate. Reaction R02472. No gene is listed for this step.
(4) New starting compound: L-Aspartate <=> beta-Alanine. L-Aspartate <=> beta-Alanine + CO2 (R00489, EC 4.1.1.11). Catalysed by aspartate 1-decarboxylase: GFH30_09515.
(5) (R)-Pantoate + beta-Alanine <=> Pantothenate. ATP + (R)-Pantoate + beta-Alanine <=> AMP + Diphosphate + Pantothenate (R02473, EC 6.3.2.1). Catalysed by pantoate--beta-alanine ligase: GFH30_02385.

[Reaction sequence 59 (genes listed for only part of it)]
(1) Uracil <=> (Z)-3-Ureidoacrylate peracid. Uracil + Reduced FMN + Oxygen <=> (Z)-3-Ureidoacrylate peracid + FMN (R09936, EC 1.14.99.46). Catalysed by pyrimidine oxygenase: rutA (GFH30_04570); flavin reductase: rutF (GFH30_04585), GFH30_08515.
(2) (Z)-3-Ureidoacrylate peracid <=> (Z)-3-Peroxyaminoacrylate. (Z)-3-Ureidoacrylate peracid + H2O <=> (Z)-3-Peroxyaminoacrylate + Carbamate (R09947, EC 3.5.1.110). Catalysed by ureidoacrylate peracid hydrolase: rutB (GFH30_04575).
(3) (Z)-3-Peroxyaminoacrylate <=> Aminoacrylate (R09982). Catalysed by aminoacrylate peracid reductase: rutC (GFH30_04580).
(4) Aminoacrylate <=> 3-Oxopropanoate. Aminoacrylate + H2O <=> 3-Oxopropanoate + Ammonia (R09983, EC 3.5.1.-). Catalysed by aminoacrylate hydrolase: rutD (GFH30_04565).
(5) 3-Oxopropanoate <=> 3-Hydroxypropanoate. Reaction R09289. No gene is listed for this step.

[Reaction sequence 60 (genes listed for only part of it)]
(1) AMP <=> IMP. Reaction R00181. No gene is listed for this step.
(2) IMP <=> Inosine. IMP + H2O <=> Inosine + Orthophosphate (R01126, EC 3.1.3.5, 3.1.3.-). Catalysed by 5'/3'-nucleotidase: surE (GFH30_04825); GMP/IMP 5'-nucleotidase: GFH30_05825.
(3) From the substrate of step 1: AMP <=> Adenosine. AMP + H2O <=> Adenosine + Orthophosphate (R00183, EC 3.1.3.5). Catalysed by 5'/3'-nucleotidase: surE.
(4) Adenosine <=> Inosine. Adenosine + H2O <=> Inosine + Ammonia (R01560, EC 3.5.4.4). Catalysed by purine-nucleoside/S-methyl-5'-thioadenosine phosphorylase / adenosine deaminase: pgeF (GFH30_09440).
(5) Inosine <=> Hypoxanthine. Inosine + Orthophosphate <=> Hypoxanthine + alpha-D-Ribose 1-phosphate (R01863, EC 2.4.2.1). Catalysed by purine-nucleoside/S-methyl-5'-thioadenosine phosphorylase / adenosine deaminase: pgeF; purine/pyrimidine-nucleoside phosphorylase: GFH30_12045.
(6) Hypoxanthine <=> Xanthine. Reaction R01768 or R01769. No gene is listed for this step.
(7) Xanthine <=> Urate. Reaction R02103 or R02107. No gene is listed for this step.

[Reaction sequence 61 (genes listed for only part of it)]
(1) Tetrahydrofolate <=> 5,10-Methylenetetrahydrofolate. Reaction R00945 (GFH30_08445), as in step 1 of reaction sequence 55.
(2) 5,10-Methylenetetrahydrofolate <=> 5,10-Methenyltetrahydrofolate. 5,10-Methylenetetrahydrofolate + NADP+ <=> 5,10-Methenyltetrahydrofolate + NADPH (R01220, EC 1.5.1.5). Catalysed by methylenetetrahydrofolate dehydrogenase (NADP+) / methenyltetrahydrofolate cyclohydrolase: folD (GFH30_03975).
(3) 5,10-Methenyltetrahydrofolate <=> 10-Formyltetrahydrofolate. 5,10-Methenyltetrahydrofolate + H2O <=> 10-Formyltetrahydrofolate + H+ (R01655, EC 3.5.4.9). Catalysed by methylenetetrahydrofolate dehydrogenase (NADP+) / methenyltetrahydrofolate cyclohydrolase: folD.
(4) 10-Formyltetrahydrofolate <=> Tetrahydrofolate. Reaction R00943. No gene is listed for this step.

[Reaction sequence 62 (genes listed for only part of it)]
(1) Sulfate <=> Adenylyl sulfate. ATP + Sulfate <=> Diphosphate + Adenylyl sulfate (R00529, EC 2.7.7.4). Catalysed by sulfate adenylyltransferase subunit 1: cysN (GFH30_03930); sulfate adenylyltransferase subunit 2: cysD (GFH30_03925).
(2) Adenylyl sulfate <=> 3'-Phosphoadenylyl sulfate. Reaction R00509. No gene is listed for this step.
(3) 3'-Phosphoadenylyl sulfate <=> Sulfite. Thioredoxin + 3'-Phosphoadenylyl sulfate <=> Thioredoxin disulfide + Sulfite + Adenosine 3',5'-bisphosphate (R02021, EC 1.8.4.8). Catalysed by phosphoadenosine phosphosulfate reductase: GFH30_03515.
(4) Sulfite <=> Hydrogen sulfide. Hydrogen sulfide + 3 NADP+ + 3 H2O <=> Sulfite + 3 NADPH + 3 H+ (R00858, EC 1.8.1.2). Catalysed by sulfite reductase (NADPH) flavoprotein alpha-component: GFH30_09790; sulfite reductase (NADPH) hemoprotein beta-component: GFH30_10385.

[Reaction sequence 63 (genes listed for only part of it)]
(1) Pyruvate <=> (R)-2-Methylmalate. Reaction R07399. No gene is listed for this step.
(2) (R)-2-Methylmalate <=> 2-Methylmaleate. (R)-2-Methylmalate <=> 2-Methylmaleate + H2O (R03896, EC 4.2.1.35). Catalysed by 3-isopropylmalate/(R)-2-methylmalate dehydratase large subunit: leuC; 3-isopropylmalate/(R)-2-methylmalate dehydratase small subunit: leuD.
(3) 2-Methylmaleate <=> D-erythro-3-Methylmalate. 2-Methylmaleate + H2O <=> D-erythro-3-Methylmalate (R03898, EC 4.2.1.35). Catalysed by 3-isopropylmalate/(R)-2-methylmalate dehydratase large subunit: leuC; 3-isopropylmalate/(R)-2-methylmalate dehydratase small subunit: leuD.
(4) D-erythro-3-Methylmalate <=> 2-Oxobutanoate. 2-Oxobutanoate + CO2 + NADH + H+ <=> D-erythro-3-Methylmalate + NAD+ (R00994, EC 1.1.1.85). Catalysed by 3-isopropylmalate dehydrogenase: leuB.

[Reaction sequence 64 (genes listed for only part of it)]
(1) Acetyl-CoA <=> Malonyl-CoA. ATP + Acetyl-CoA + HCO3- <=> ADP + Orthophosphate + Malonyl-CoA (R00742, EC 6.4.1.2). Catalysed by acetyl-CoA carboxylase, biotin carboxylase subunit: accC (GFH30_06205); acetyl-CoA carboxylase carboxyl transferase subunit alpha: GFH30_02630; acetyl-CoA carboxylase carboxyl transferase subunit beta: GFH30_10640; acetyl-CoA carboxylase biotin carboxyl carrier protein: accB (GFH30_06210).
(2) Malonyl-CoA <=> Malonyl-[acyl-carrier protein]. Malonyl-CoA + Acyl-carrier protein <=> CoA + Malonyl-[acyl-carrier protein] (R01626, EC 2.3.1.39). Catalysed by [acyl-carrier-protein] S-malonyltransferase: fabD (GFH30_03000).
(3) From the substrate of step 1: Acetyl-CoA <=> Acetyl-[acyl-carrier protein]. Reaction R01624. No gene is listed for this step.
(4) Acetyl-[acyl-carrier protein] + Malonyl-[acyl-carrier protein] <=> Acetoacetyl-[acp]. Reaction R04355 (GFH30_03025), as in step 1 of reaction sequence 1.

[Reaction sequence 65 (genes listed for only part of it)]
(1) GMP <=> Guanosine. GMP + H2O <=> Guanosine + Orthophosphate (R01227, EC 3.1.3.5, 3.1.3.-). Catalysed by 5'/3'-nucleotidase: surE; GMP/IMP 5'-nucleotidase: GFH30_05825.
(2) Guanosine <=> Guanine. Guanosine + Orthophosphate <=> Guanine + alpha-D-Ribose 1-phosphate (R02147, EC 2.4.2.1). Catalysed by purine-nucleoside/S-methyl-5'-thioadenosine phosphorylase / adenosine deaminase: pgeF; purine/pyrimidine-nucleoside phosphorylase: GFH30_12045.
(3) Guanine <=> Xanthine. Guanine + H2O <=> Xanthine + Ammonia (R01676, EC 3.5.4.3). Catalysed by guanine deaminase: guaD (GFH30_13205).
(4) Xanthine <=> Urate. Reaction R02103 or R02107. No gene is listed for this step.

[Reaction sequence 66 (genes listed for only part of it)]
(1) Glycine + NAD+ <=> ADP-5-ethyl-4-methylthiazole-2-carboxylate. Reaction R12026. No gene is listed for this step.
(2) ADP-5-ethyl-4-methylthiazole-2-carboxylate <=> 2-(2-Carboxy-4-methylthiazol-5-yl)ethyl phosphate. Reaction R10711. No gene is listed for this step.
(3) New starting compound: Aminoimidazole ribotide <=> 4-Amino-2-methyl-5-(phosphooxymethyl)pyrimidine. Reaction R03472. No gene is listed for this step.
(4) 4-Amino-2-methyl-5-(phosphooxymethyl)pyrimidine <=> 4-Amino-5-hydroxymethyl-2-methylpyrimidine diphosphate. Reaction R04509 (GFH30_10235), as in step 3 of reaction sequence 27.
(5) 4-Amino-5-hydroxymethyl-2-methylpyrimidine diphosphate + 2-(2-Carboxy-4-methylthiazol-5-yl)ethyl phosphate <=> Thiamin monophosphate. 4-Amino-5-hydroxymethyl-2-methylpyrimidine diphosphate + 2-(2-Carboxy-4-methylthiazol-5-yl)ethyl phosphate <=> Thiamin monophosphate + Diphosphate + CO2 (R10712, EC 2.5.1.3). Catalysed by thiamine-phosphate pyrophosphorylase: GFH30_05365.
(6) Thiamin monophosphate <=> Thiamin diphosphate. ATP + Thiamin monophosphate <=> ADP + Thiamin diphosphate (R00617, EC 2.7.4.16). Catalysed by thiamine-monophosphate kinase: thiL (GFH30_12765).

[Reaction sequence 67 (genes listed for only part of it)]
(1) Dimethylallyl diphosphate + Isopentenyl diphosphate <=> Geranyl diphosphate. Dimethylallyl diphosphate + Isopentenyl diphosphate <=> Diphosphate + Geranyl diphosphate (R01658, EC 2.5.1.1). Catalysed by farnesyl diphosphate synthase: GFH30_03555.
(2) Geranyl diphosphate + Isopentenyl diphosphate <=> trans,trans-Farnesyl diphosphate. Geranyl diphosphate + Isopentenyl diphosphate <=> Diphosphate + trans,trans-Farnesyl diphosphate (R02003, EC 2.5.1.10). Catalysed by farnesyl diphosphate synthase: GFH30_03555.
(3) trans,trans-Farnesyl diphosphate + Isopentenyl diphosphate <=> Geranylgeranyl diphosphate. Reaction R02061. No gene is listed for this step.

[Reaction sequence 68 (genes listed for only part of it)]
(1) L-Methionine <=> S-Adenosyl-L-methionine. Orthophosphate + Diphosphate + S-Adenosyl-L-methionine <=> ATP + L-Methionine + H2O (R00177, EC 2.5.1.6). Catalysed by S-adenosylmethionine synthetase: GFH30_05470.
(2) S-Adenosyl-L-methionine <=> S-Adenosyl-L-homocysteine. Reaction R04858. No gene is listed for this step.
(3) S-Adenosyl-L-homocysteine <=> L-Homocysteine. S-Adenosyl-L-homocysteine + H2O <=> Adenosine + L-Homocysteine (R00192, EC 3.13.2.1). Catalysed by adenosylhomocysteinase: GFH30_09195.
(4) L-Serine + L-Homocysteine <=> L-Cystathionine. Reaction R01290. No gene is listed for this step.

[Reaction sequence 69 (genes listed for only part of it)]
(1) Triacylglycerol <=> 1,2-Diacyl-sn-glycerol. Triacylglycerol + H2O <=> 1,2-Diacyl-sn-glycerol + Fatty acid (R02250, EC 3.1.1.3). Catalysed by triacylglycerol lipase: GFH30_11620, GFH30_11625, GFH30_11630.
(2) 1,2-Diacyl-sn-glycerol <=> 1-Acylglycerol. 1,2-Diacyl-sn-glycerol + H2O <=> 1-Acylglycerol + Fatty acid (R02687, EC 3.1.1.3). Catalysed by triacylglycerol lipase: GFH30_11620, GFH30_11625, GFH30_11630.
(3) 1-Acylglycerol <=> Glycerol. Reaction R01351. No gene is listed for this step.

[Reaction sequence 70 (genes listed for only part of it)]
(1) alpha-D-Glucose <=> alpha-D-Glucose 6-phosphate. Reaction R01786 or R02189. No gene is listed for this step.
(2) alpha-D-Glucose 6-phosphate <=> D-Glucose 1-phosphate. D-Glucose 1-phosphate <=> alpha-D-Glucose 6-phosphate (R00959, EC 5.4.2.2). Catalysed by phosphomannomutase / phosphoglucomutase: GFH30_03130.
(3) D-Glucose 1-phosphate <=> UDP-glucose. UTP + D-Glucose 1-phosphate <=> Diphosphate + UDP-glucose (R00289, EC 2.7.7.9). Catalysed by UTP--glucose-1-phosphate uridylyltransferase: galU (GFH30_12810).

[Reaction sequence 71 (genes listed for only part of it)]
(1) S,S-Dimethyl-beta-propiothetin <=> 3-(Methylthio)propanoate. Reaction R10333. No gene is listed for this step.
(2) 3-(Methylthio)propanoate <=> 3-(Methylthio)propanoyl-CoA. ATP + 3-(Methylthio)propanoate + CoA <=> AMP + Diphosphate + 3-(Methylthio)propanoyl-CoA (R10820, EC 6.2.1.44). Catalysed by 3-(methylthio)propionyl---CoA ligase: GFH30_02525, GFH30_06615.
(3) 3-(Methylthio)propanoyl-CoA <=> 3-(Methylthio)acryloyl-CoA. 3-(Methylthio)propanoyl-CoA + Acceptor <=> 3-(Methylthio)acryloyl-CoA + Reduced acceptor (R11130, EC 1.3.99.41). Catalysed by 3-(methylsulfanyl)propanoyl-CoA dehydrogenase: GFH30_02500, GFH30_02505, GFH30_11465.
(4) 3-(Methylthio)acryloyl-CoA <=> Methanethiol + Acetaldehyde. Reaction R10936. No gene is listed for this step.

[Reaction sequence 72 (genes listed for only part of it)]
(1) D-Mannose <=> D-Mannose 6-phosphate. Reaction R01326. No gene is listed for this step.
(2) D-Mannose 6-phosphate <=> D-Mannose 1-phosphate (R01818, EC 5.4.2.8). Catalysed by phosphomannomutase: GFH30_12785; phosphomannomutase / phosphoglucomutase: GFH30_03130.
(3) D-Mannose 1-phosphate <=> GDP-mannose. GTP + D-Mannose 1-phosphate <=> Diphosphate + GDP-mannose (R00885, EC 2.7.7.13). Catalysed by mannose-1-phosphate guanylyltransferase: GFH30_12820.

[Further reactions]
- 3-Hydroxypropionyl-CoA <=> Propenoyl-CoA. 3-Hydroxypropionyl-CoA <=> Propenoyl-CoA + H2O (R03045, EC 4.2.1.17). Catalysed by 3-hydroxyacyl-CoA dehydrogenase / enoyl-CoA hydratase / 3-hydroxybutyryl-CoA epimerase: GFH30_10405; 3-hydroxyacyl-CoA dehydrogenase / enoyl-CoA hydratase / 3-hydroxybutyryl-CoA epimerase / enoyl-CoA isomerase: fadB.
- 2-Hydroxymuconate semialdehyde <=> 2-Hydroxy-2,4-pentadienoate. 2-Hydroxy-2,4-pentadienoate + Formate <=> 2-Hydroxymuconate semialdehyde + H2O (R02604, EC 3.7.1.9). Catalysed by 2-hydroxymuconate-semialdehyde hydrolase: GFH30_01725.
- 2-Hydroxy-5-methyl-cis,cis-muconic semialdehyde <=> 2-Hydroxy-cis-hex-2,4-dienoate. 2-Hydroxy-5-methyl-cis,cis-muconic semialdehyde + H2O <=> Formate + 2-Hydroxy-cis-hex-2,4-dienoate (R05865, EC 3.7.1.9). Catalysed by 2-hydroxymuconate-semialdehyde hydrolase: GFH30_01725.
- 4-Hydroxy-2-oxohexanoic acid <=> Pyruvate + Propanal. Propanal + Pyruvate <=> 4-Hydroxy-2-oxohexanoic acid (R05298, EC 4.1.3.43). Catalysed by 4-hydroxy-2-oxovalerate/4-hydroxy-2-oxohexanoate aldolase: dmpG.
- Propanal <=> Propanoyl-CoA. Propanal + NAD+ + CoA <=> Propanoyl-CoA + NADH + H+ (R09097, EC 1.2.1.87). Catalysed by acetaldehyde/propanal dehydrogenase: GFH30_01710.
- 3-Oxo-OPC8-CoA <=> OPC6-CoA. OPC6-CoA + Acetyl-CoA <=> CoA + 3-Oxo-OPC8-CoA (R07891, EC 2.3.1.16). Catalysed by acetyl-CoA acyltransferase: fadA.
- 3-Oxo-OPC6-CoA <=> OPC4-CoA. OPC4-CoA + Acetyl-CoA <=> CoA + 3-Oxo-OPC6-CoA (R07895, EC 2.3.1.16). Catalysed by acetyl-CoA acyltransferase: fadA.
- 3-Oxo-OPC4-CoA <=> (+)-7-Isojasmonic acid CoA. (+)-7-Isojasmonic acid CoA + Acetyl-CoA <=> CoA + 3-Oxo-OPC4-CoA (R07899, EC 2.3.1.16). Catalysed by acetyl-CoA acyltransferase: fadA.
- 2-Oxoglutarate <=> L-Glutamate. L-Glutamate + NADP+ + H2O <=> 2-Oxoglutarate + Ammonia + NADPH + H+ (R00248, EC 1.4.1.13, 1.4.1.4). Catalysed by glutamate dehydrogenase (NADP+): GFH30_04100; glutamate synthase (NADPH) large chain: gltB (GFH30_11770); glutamate synthase (NADPH) small chain: GFH30_11765.
- 5'-Methylthioadenosine <=> 5-Methylthio-D-ribose. 5'-Methylthioadenosine + H2O <=> Adenine + 5-Methylthio-D-ribose (R01401, EC 3.2.2.9). Catalysed by adenosylhomocysteine nucleosidase: GFH30_00170.
- 5'-Methylthioadenosine <=> S-Methyl-5-thio-D-ribose 1-phosphate. 5'-Methylthioadenosine + Orthophosphate <=> Adenine + S-Methyl-5-thio-D-ribose 1-phosphate (R01402, EC 2.4.2.28). Catalysed by purine-nucleoside/S-methyl-5'-thioadenosine phosphorylase / adenosine deaminase: pgeF.
- 4-Methylthio-2-oxobutanoic acid <=> L-Methionine. 4-Methylthio-2-oxobutanoic acid + L-Glutamate <=> L-Methionine + 2-Oxoglutarate (R07396, EC 2.6.1.57). Catalysed by aromatic-amino-acid transaminase: GFH30_06785.
- 5-Oxopentanoate <=> Glutarate. 5-Oxopentanoate + NAD+ + H2O <=> Glutarate + NADH + H+ (R02401, EC 1.2.1.20). Catalysed by succinate-semialdehyde dehydrogenase / glutarate-semialdehyde dehydrogenase: GFH30_03415.
- 2-Phosphoglycolate <=> Glycolate. 2-Phosphoglycolate + H2O <=> Glycolate + Orthophosphate (R01334, EC 3.1.3.18). Catalysed by phosphoglycolate phosphatase: GFH30_01260, GFH30_01700, GFH30_10230.
- Hydroxypyruvate <=> D-Glycerate. D-Glycerate + NADP+ <=> Hydroxypyruvate + NADPH + H+ (R01392, EC 1.1.1.79, 1.1.1.81). Catalysed by glyoxylate/hydroxypyruvate/2-ketogluconate reductase: GFH30_05210.
- Glycine <=> Ammonia. Glycine + Tetrahydrofolate + NAD+ <=> 5,10-Methylenetetrahydrofolate + Ammonia + CO2 + NADH + H+ (R01221, EC 1.4.1.27). Catalysed by dihydrolipoyl dehydrogenase: lpdA, GFH30_10950; glycine cleavage system H protein: gcvH (GFH30_06755).
- Uridine <=> alpha-D-Ribose 1-phosphate. Uridine + Orthophosphate <=> Uracil + alpha-D-Ribose 1-phosphate (R01876, EC 2.4.2.2). Catalysed by purine/pyrimidine-nucleoside phosphorylase: GFH30_12045.
- Demethylmenaquinol <=> Menaquinol. Demethylmenaquinol + S-Adenosyl-L-methionine <=> Menaquinol + S-Adenosyl-L-homocysteine (R09736, EC 2.1.1.163). Catalysed by demethylmenaquinone methyltransferase / 2-methoxy-6-polyprenyl-1,4-benzoquinol methylase: ubiE.
- UDP-glucose <=> UDP-glucuronate. UDP-glucose + H2O + 2 NAD+ <=> UDP-glucuronate + 2 NADH + 2 H+ (R00286, EC 1.1.1.22). Catalysed by UDPglucose 6-dehydrogenase: GFH30_12805, GFH30_12845.
- Cob(II)yrinate a,c diamide <=> Adenosyl cobyrinate a,c diamide. 2 ATP + 2 Cob(II)yrinate a,c diamide + [Reduced NADPH---hemoprotein reductase] <=> 2 Triphosphate + 2 Adenosyl cobyrinate a,c diamide + [Oxidized NADPH---hemoprotein reductase] (R12184, EC 2.5.1.17). Catalysed by cob(I)alamin adenosyltransferase: GFH30_10690.
- 5-Carboxy-2-pentenoyl-CoA <=> (3S)-3-Hydroxyadipyl-CoA. 5-Carboxy-2-pentenoyl-CoA + H2O <=> (3S)-3-Hydroxyadipyl-CoA (R06942, EC 4.2.1.17). Catalysed by 3-hydroxyacyl-CoA dehydrogenase / enoyl-CoA hydratase / 3-hydroxybutyryl-CoA epimerase: GFH30_10405; 3-hydroxyacyl-CoA dehydrogenase / enoyl-CoA hydratase / 3-hydroxybutyryl-CoA epimerase / enoyl-CoA isomerase: fadB.
- (3S)-3-Hydroxyadipyl-CoA <=> 3-Oxoadipyl-CoA. (3S)-3-Hydroxyadipyl-CoA + NAD+ <=> 3-Oxoadipyl-CoA + NADH + H+ (R06941, EC 1.1.1.35). Catalysed by 3-hydroxyacyl-CoA dehydrogenase / enoyl-CoA hydratase / 3-hydroxybutyryl-CoA epimerase: GFH30_10405; 3-hydroxyacyl-CoA dehydrogenase / enoyl-CoA hydratase / 3-hydroxybutyryl-CoA epimerase / enoyl-CoA isomerase: fadB.
- 3-Oxoadipyl-CoA <=> Succinyl-CoA. Succinyl-CoA + Acetyl-CoA <=> CoA + 3-Oxoadipyl-CoA (R00829, EC 2.3.1.16). Catalysed by acetyl-CoA acyltransferase: fadA.
- Coproporphyrin III <=> Fe-coproporphyrin III. Fe-coproporphyrin III + 2 H+ <=> Coproporphyrin III + Fe2+ (R11329, EC 4.99.1.9). Catalysed by protoporphyrin/coproporphyrin ferrochelatase: GFH30_01560.
- L-Leucine <=> 4-Methyl-2-oxopentanoate. L-Leucine + 2-Oxoglutarate <=> 4-Methyl-2-oxopentanoate + L-Glutamate (R01090, EC 2.6.1.42). Catalysed by branched-chain amino acid aminotransferase: GFH30_02415.
- 3-Methylbutanoyl-CoA <=> 3-Methylcrotonyl-CoA. 3-Methylbutanoyl-CoA + FAD <=> 3-Methylcrotonyl-CoA + FADH2 (R04095, EC 1.3.8.7). Catalysed by acyl-CoA dehydrogenase: GFH30_06845, GFH30_06955.
- Oxaloacetate <=> L-Aspartate. L-Aspartate + 2-Oxoglutarate <=> Oxaloacetate + L-Glutamate (R00355, EC 2.6.1.1). Catalysed by aspartate aminotransferase: GFH30_08665.
- Anthraniloyl-CoA <=> 2-Methylquinolin-4-ol. Anthraniloyl-CoA + 2 Malonyl-CoA <=> 2-Methylquinolin-4-ol + 3 CO2 + 3 CoA (R12049, EC 2.3.1.-). Catalysed by acyl carrier protein: acpP (GFH30_03010).
- Indoleglycerol phosphate <=> Indole. Indoleglycerol phosphate <=> Indole + D-Glyceraldehyde 3-phosphate (R02340, EC 4.2.1.20). Catalysed by tryptophan synthase alpha chain: GFH30_10645; tryptophan synthase beta chain: trpB.
- Acetate <=> Acetyl-CoA. ATP + Acetate + CoA <=> AMP + Diphosphate + Acetyl-CoA (R00235, EC 6.2.1.1). Catalysed by acetyl-CoA synthetase: acs (GFH30_00725).
- 5,10-Methylenetetrahydrofolate <=> 5-Methyltetrahydrofolate. 5-Methyltetrahydrofolate + NAD+ <=> 5,10-Methylenetetrahydrofolate + NADH + H+ (R07168, EC 1.5.1.54). Catalysed by methylenetetrahydrofolate reductase (NADH): GFH30_08540, metF (GFH30_09200).
- Thiamin monophosphate <=> Thiamine. Thiamin monophosphate + H2O <=> Thiamine + Orthophosphate (R02135, EC 3.1.3.100). Catalysed by ribosome biogenesis GTPase / thiamine phosphate phosphatase: rsgA (GFH30_02215).
- 2-trans,6-trans-Farnesal <=> Farnesoic acid. 2-trans,6-trans-Farnesal + NAD+ + H2O <=> Farnesoic acid + NADH + H+ (R08146, EC 1.2.1.3). Catalysed by aldehyde dehydrogenase (NAD+): GFH30_07605.
- 5-Hydroxyisourate <=> 5-Hydroxy-2-oxo-4-ureido-2,5-dihydro-1H-imidazole-5-carboxylate. 5-Hydroxyisourate + H2O <=> 5-Hydroxy-2-oxo-4-ureido-2,5-dihydro-1H-imidazole-5-carboxylate (R06601, EC 3.5.2.17). Catalysed by 5-hydroxyisourate hydrolase: uraH (GFH30_08155).
- L-Threonine <=> 2-Oxobutanoate. L-Threonine <=> 2-Oxobutanoate + Ammonia (R00996, EC 4.3.1.19). Catalysed by threonine dehydratase: ilvA (GFH30_06110).
- S-Adenosyl-L-homocysteine <=> S-Ribosyl-L-homocysteine. S-Adenosyl-L-homocysteine + H2O <=> S-Ribosyl-L-homocysteine + Adenine (R00194, EC 3.2.2.9). Catalysed by adenosylhomocysteine nucleosidase: GFH30_00170.
- 7,8-Dihydroneopterin 3'-triphosphate <=> 6-Pyruvoyltetrahydropterin. 7,8-Dihydroneopterin 3'-triphosphate <=> 6-Pyruvoyltetrahydropterin + Triphosphate (R04286, EC 4.2.3.12). Catalysed by 6-pyruvoyltetrahydropterin/6-carboxytetrahydropterin synthase: GFH30_07680.
- Ammonia <=> L-Glutamine. ATP + L-Glutamate + Ammonia <=> ADP + Orthophosphate + L-Glutamine (R00253, EC 6.3.1.2). Catalysed by glutamine synthetase: glnA (GFH30_04495).
- (2R)-3-Sulfolactate <=> 3-Sulfopyruvate. (2R)-3-Sulfolactate + NAD+ <=> 3-Sulfopyruvate + NADH + H+ (R07136, EC 1.1.1.37). Catalysed by malate dehydrogenase: GFH30_11020.
- L-Aspartate 4-semialdehyde <=> L-2,4-Diaminobutanoate. L-Glutamate + L-Aspartate 4-semialdehyde <=> 2-Oxoglutarate + L-2,4-Diaminobutanoate (R06977, EC 2.6.1.76). Catalysed by diaminobutyrate-2-oxoglutarate transaminase: GFH30_04715.
- 5-Carboxymethyl-2-hydroxymuconate <=> 5-Carboxy-2-oxohept-3-enedioate (R04379, EC 5.3.3.10). Catalysed by 5-carboxymethyl-2-hydroxymuconate isomerase: GFH30_10240.
- L-Serine <=> Pyruvate. L-Serine <=> Pyruvate + Ammonia (R00220, EC 4.3.1.19). Catalysed by threonine dehydratase: ilvA.
- 3-Aminopropanal <=> beta-Alanine. 3-Aminopropanal + NAD+ + H2O <=> beta-Alanine + NADH + H+ (R00904, EC 1.2.1.3). Catalysed by aldehyde dehydrogenase (NAD+): GFH30_07605.
- 1D-myo-Inositol 3-phosphate <=> myo-Inositol. 1D-myo-Inositol 3-phosphate + H2O <=> myo-Inositol + Orthophosphate (R01187, EC 3.1.3.25). Catalysed by myo-inositol-1(or 4)-monophosphatase: GFH30_11430.
- Glycerone <=> Glycerone phosphate. ATP + Glycerone <=> ADP + Glycerone phosphate (R01011, EC 2.7.1.29). Catalysed by triose/dihydroxyacetone kinase / FAD-AMP lyase (cyclizing): dhaK (GFH30_03655).
- N4-Acetylaminobutanal <=> 4-Acetamidobutanoate. N4-Acetylaminobutanal + NAD+ + H2O <=> 4-Acetamidobutanoate + NADH + H+ (R05050, EC 1.2.1.3). Catalysed by aldehyde dehydrogenase (NAD+): GFH30_07605.
- (S)-Malate <=> Pyruvate + CO2. (S)-Malate + NADP+ <=> Pyruvate + CO2 + NADPH + H+ (R00216, EC 1.1.1.40). Catalysed by malate dehydrogenase (oxaloacetate-decarboxylating)(NADP+): GFH30_09215.
- Dihydrolipoylprotein <=> Lipoylprotein. Dihydrolipoylprotein + NAD+ <=> Lipoylprotein + NADH + H+ (R03815, EC 1.8.1.4). Catalysed by dihydrolipoyl dehydrogenase: lpdA, GFH30_10950.
- UDP-alpha-D-galactose <=> UDP-glucose. UDP-glucose <=> UDP-alpha-D-galactose (R00291, EC 5.1.3.2). Catalysed by UDP-glucose 4-epimerase: GFH30_06505, galE (GFH30_12795).
- sn-Glycerol 3-phosphate <=> 1-Acyl-sn-glycerol 3-phosphate. sn-Glycerol 3-phosphate + Acyl-CoA <=> 1-Acyl-sn-glycerol 3-phosphate + CoA (R00851, EC 2.3.1.15). Catalysed by glycerol-3-phosphate O-acyltransferase: plsB (GFH30_11365).
- 1,2-Diacyl-sn-glycerol <=> Triacylglycerol. Triacylglycerol + CoA <=> 1,2-Diacyl-sn-glycerol + Acyl-CoA (R02251, EC 2.3.1.20). Catalysed by wax synthase / diacylglycerol O-acyltransferase: GFH30_03510.
- 2,5-Dioxopentanoate <=> 2-Oxoglutarate. 2,5-Dioxopentanoate + NADP+ + H2O <=> 2-Oxoglutarate + NADPH + H+ (R00264, EC 1.2.1.3). Catalysed by aldehyde dehydrogenase (NAD+): GFH30_07605.
- (S)-1-Pyrroline-5-carboxylate <=> L-Proline. L-Proline + NAD+ <=> (S)-1-Pyrroline-5-carboxylate + NADH + H+ (R01248, EC 1.5.1.2). Catalysed by pyrroline-5-carboxylate reductase: GFH30_02640.
- Prephenate <=> 3-(4-Hydroxyphenyl)pyruvate. Prephenate + NAD+ <=> 3-(4-Hydroxyphenyl)pyruvate + CO2 + NADH + H+ (R01728, EC 1.3.1.12). Catalysed by cyclohexadieny/prephenate dehydrogenase / 3-phosphoshikimate 1-carboxyvinyltransferase: GFH30_08315.
- Succinate semialdehyde <=> Succinate. Succinate semialdehyde + NAD+ + H2O <=> Succinate + NADH + H+ (R00713, EC 1.2.1.16). Catalysed by succinate-semialdehyde dehydrogenase / glutarate-semialdehyde dehydrogenase: GFH30_03415.
- Succinate semialdehyde <=> Succinate. Succinate semialdehyde + NADP+ + H2O <=> Succinate + NADPH + H+ (R00714, EC 1.2.1.16, 1.2.1.79). Catalysed by succinate-semialdehyde dehydrogenase / glutarate-semialdehyde dehydrogenase: GFH30_03415.

The pathway described above: Metabolic pathways - Acinetobacter wanghuae
KEGG pathway awg01100
